A KEGG organism pathway
Organism: Treponema pallidum subsp. pertenue CDC2 (Prokaryotes > Bacteria > Spirochaetota > Treponema)
Derived from the reference map by orthology, which does not show that the pathway is active here.

Interactions and regulation (reference wiring, genes placed by orthology)
  Key: -> activation, -| inhibition, => induced expression, =| repressed expression, --- binding, -+- dissociation, ..> indirect effect, -/- lost interaction, ... state change.
  Nitrogen is linked to ptsN/TPECDC2_0085 [ptsN] (relation type not given)

Genes
  hpr (TPECDC2_0589): HPr family phosphotransferase system protein [K02784]
  ptsN (TPECDC2_0755): PTS family fructose/mannitol (fru) porter component IIA [K02806; EC 2.7.1.-]
  TPECDC2_0085: PTS family fructose (fru) porter component IIA [K02806; EC 2.7.1.-]

Name of this pathway: Phosphotransferase system (PTS) - Treponema pallidum subsp. pertenue CDC2
KEGG pathway tpc02060
Class: Environmental Information Processing > Membrane transport
